One subsystem of AGORA2 Streptococcus pneumoniae BS397, a genome-scale metabolic model of Streptococcus pneumoniae BS397, version 2.01: 5 reactions and 4 genes.

reaction | equation | compartment | EC | gene rule | PMID
Chloramphenicol Microbiota nitroreduction | Chloramphenicol + H+ + NADPH ⇌ H2O + NADP+ + Nitrosochloramphenicol | cytosol | - | 512767.4.844.peg | -
Clonazepam Microbiota nitroreduction | Clonazepam + 3 H+ + 3 NADPH ⇌ 7-Aminoclonazepam + 2 H2O + 3 NADP+ | cytosol | - | 512767.4.844.peg | -
Cytidine Deaminase (Gemcitabine) | Gemcitabine + H2O + H+ → 2,2-Difluorodeoxyuridine + Ammonium | cytosol | - | 512767.4.1064.peg | -
B-Galactosidase (Lactulose), Extracellular | H2O + Lactulose → D-Fructose + D-Galactose | extracellular space | - | 512767.4.1449_8.peg or 512767.4.871_8.peg | -
Nitrazepam Microbiota nitroreduction | 3 H+ + 3 NADPH + Nitrazepam, Benzalin, Neozepam ⇌ 7-Amino Nitrozepam + 2 H2O + 3 NADP+ | cytosol | - | 512767.4.844.peg | -

Subsystem: Drug metabolism